Pathway: Biosynthesis of secondary metabolites - Monodelphis domestica (gray short-tailed opossum) (part 2 of 3)
KEGG pathway mdo01110
Organism: Monodelphis domestica (gray short-tailed opossum) (Eukaryotes > Animals > Mammals > Didelphimorphia)
Derived from the reference map by orthology, which does not show that the pathway is active here.

Further reactions
* Oxaloacetate <=> Phosphoenolpyruvate. ITP + Oxaloacetate <=> IDP + Phosphoenolpyruvate + CO2 (R00726, EC 4.1.1.32). Catalysed by phosphoenolpyruvate carboxykinase (GTP): PCK1, PCK2.
* Sinapyl alcohol <=> Syringyl lignin (R03919, EC 1.11.1.7). Catalysed by peroxiredoxin 6: PRDX6 (100015705).
* 3,4-Dihydroxy-L-phenylalanine <=> Dopamine. 3,4-Dihydroxy-L-phenylalanine <=> Dopamine + CO2 (R02080, EC 4.1.1.28). Catalysed by aromatic-L-amino-acid/L-tryptophan decarboxylase: DDC.
* Dopamine <=> 3,4-Dihydroxyphenylacetaldehyde. Dopamine + H2O + Oxygen <=> 3,4-Dihydroxyphenylacetaldehyde + Ammonia + Hydrogen peroxide (R04300, EC 1.4.3.21, 1.4.3.4). Catalysed by monoamine oxidase: MAOB (100027805), MAOA (100618242); primary-amine oxidase: AOC2 (100011232), 107651099.
* L-Tyrosine <=> 3-(4-Hydroxyphenyl)pyruvate. L-Tyrosine + H2O + Oxygen <=> 3-(4-Hydroxyphenyl)pyruvate + Ammonia + Hydrogen peroxide (R00729, EC 1.4.3.2). Catalysed by L-amino-acid oxidase: 100010068, 100032718, IL4I1 (103099142).
* L-Tyrosine <=> 3,4-Dihydroxy-L-phenylalanine. L-Tyrosine + Oxygen <=> 3,4-Dihydroxy-L-phenylalanine + H2O (R00731, EC 1.14.18.1). Catalysed by tyrosinase: TYR (100010166).
* L-Tyrosine <=> 3-(4-Hydroxyphenyl)pyruvate. L-Tyrosine + 2-Oxoglutarate <=> 3-(4-Hydroxyphenyl)pyruvate + L-Glutamate (R00734, EC 2.6.1.1, 2.6.1.5). Catalysed by tyrosine aminotransferase: TAT; aspartate aminotransferase, cytoplasmic: GOT1, GOT1L1; aspartate aminotransferase, mitochondrial: GOT2.
* L-Tyrosine <=> Tyramine. L-Tyrosine <=> Tyramine + CO2 (R00736, EC 4.1.1.28). Catalysed by aromatic-L-amino-acid/L-tryptophan decarboxylase: DDC.
* Tyramine <=> Dopamine. Tyramine + Oxygen + NADH + H+ <=> Dopamine + NAD+ + H2O (R02383, EC 1.14.18.1). Catalysed by tyrosinase: TYR.
* L-Tyrosine <=> 3,4-Dihydroxy-L-phenylalanine. L-Tyrosine + Tetrahydrobiopterin + Oxygen <=> 3,4-Dihydroxy-L-phenylalanine + 4a-Hydroxytetrahydrobiopterin (R07212, EC 1.14.16.2). Catalysed by tyrosine 3-monooxygenase: 100021373.
* Coniferyl alcohol <=> Guaiacyl lignin (R02596, EC 1.11.1.7). Catalysed by peroxiredoxin 6: PRDX6.
* 4-Coumaryl alcohol <=> p-Hydroxyphenyl lignin (R04007, EC 1.11.1.7). Catalysed by peroxiredoxin 6: PRDX6.
* Dimethylallyl diphosphate <=> tRNA containing 6-isopentenyladenosine. Dimethylallyl diphosphate + tRNA adenine <=> Diphosphate + tRNA containing 6-isopentenyladenosine (R01122, EC 2.5.1.75). Catalysed by tRNA dimethylallyltransferase: TRIT1 (100032056).
* Menaquinone <=> Menaquinol. Menaquinone + H+ + NADH <=> Menaquinol + NAD+ (R02964, EC 1.6.5.2). Catalysed by NAD(P)H dehydrogenase (quinone): NQO1 (100028121).
* Menaquinol <=> 2,3-Epoxymenaquinone. 2,3-Epoxymenaquinone + Gla protein + H2O <=> Menaquinol + Gla protein precursor + CO2 + Oxygen (R09991, EC 4.1.1.90). Catalysed by vitamin K-dependent gamma-carboxylase: GGCX (100030057).
* Menaquinone <=> 2,3-Epoxymenaquinone. 2,3-Epoxymenaquinone + Dithiothreitol <=> Menaquinone + Oxidized dithiothreitol + H2O (R09992, EC 1.17.4.4). Catalysed by vitamin-K-epoxide reductase (warfarin-sensitive): VKORC1L1 (100010095), VKORC1 (100019247).
* Phylloquinol <=> Phylloquinone. Phylloquinone + NADH + H+ <=> Phylloquinol + NAD+ (R03816, EC 1.6.5.2). Catalysed by NAD(P)H dehydrogenase (quinone): NQO1.
* Phylloquinone <=> Vitamin K1 epoxide. Phylloquinone + Oxidized dithiothreitol + H2O <=> Vitamin K1 epoxide + Dithiothreitol (R03511, EC 1.17.4.4). Catalysed by vitamin-K-epoxide reductase (warfarin-sensitive): VKORC1L1, VKORC1.
* Phylloquinol <=> Vitamin K1 epoxide. Gla protein + Vitamin K1 epoxide + H2O <=> Gla protein precursor + Phylloquinol + CO2 + Oxygen (R05144, EC 4.1.1.90). Catalysed by vitamin K-dependent gamma-carboxylase: GGCX.
* L-Histidine <=> Histamine. L-Histidine <=> Histamine + CO2 (R01167, EC 4.1.1.22). Catalysed by histidine decarboxylase: HDC (100031203).
* 2-Oxoglutarate <=> Succinyl-CoA. 2-Oxoglutarate + CoA + NAD+ <=> Succinyl-CoA + CO2 + NADH + H+ (R08549, EC 1.2.1.105). Catalysed by 2-oxoglutarate dehydrogenase E1 component: OGDHL (100014951), OGDH (100617256); dihydrolipoyl dehydrogenase: DLD; 2-oxoglutarate dehydrogenase E2 component (dihydrolipoamide succinyltransferase): DLST (100018634).
* L-Glutamate <=> L-Glutamyl 5-phosphate. ATP + L-Glutamate <=> ADP + L-Glutamyl 5-phosphate (R00239, EC 2.7.2.11). Catalysed by delta-1-pyrroline-5-carboxylate synthetase: ALDH18A1 (100023017).
* L-Glutamate <=> N-Acetyl-L-glutamate. Acetyl-CoA + L-Glutamate <=> CoA + N-Acetyl-L-glutamate (R00259, EC 2.3.1.1). Catalysed by N-acetylglutamate synthase: NAGS (100022816).
* Uroporphyrinogen I <=> Coproporphyrinogen I. Uroporphyrinogen I <=> Coproporphyrinogen I + 4 CO2 (R04972, EC 4.1.1.37). Catalysed by uroporphyrinogen decarboxylase: UROD.
* Coproporphyrinogen III <=> Coproporphyrin III. Coproporphyrinogen III + 3 Oxygen <=> Coproporphyrin III + 3 Hydrogen peroxide (R04178, EC 1.3.3.15). Catalysed by protoporphyrinogen/coproporphyrinogen III oxidase: PPOX.
* Heme <=> Biliverdin. Heme + 3 [Reduced NADPH---hemoprotein reductase] + 3 Oxygen <=> Biliverdin + CO + Fe2+ + 3 [Oxidized NADPH---hemoprotein reductase] + 3 H2O (R00311, EC 1.14.14.18). Catalysed by heme oxygenase 1: HMOX1 (100024355), 100030714; heme oxygenase 2: HMOX2 (100019502).
* Heme <=> Heme O. Heme + H2O + trans,trans-Farnesyl diphosphate <=> Heme O + Diphosphate (R07411, EC 2.5.1.141). Catalysed by heme o synthase: COX10 (100021387).
* Heme O <=> Heme A. Heme O + H2O + 2 Acceptor <=> Heme A + 2 Reduced acceptor (R07412, EC 1.17.99.9). Catalysed by heme a synthase: COX15 (100020587).
* 3-Phospho-D-glycerate <=> 3-Phospho-D-glyceroyl phosphate. ATP + 3-Phospho-D-glycerate <=> ADP + 3-Phospho-D-glyceroyl phosphate (R01512, EC 2.7.2.3). Catalysed by phosphoglycerate kinase: PGK1 (100012797), 100014733, 100014996, 100026536, 100031601.
* 3-Phospho-D-glycerate <=> 3-Phosphonooxypyruvate. 3-Phospho-D-glycerate + NAD+ <=> 3-Phosphonooxypyruvate + NADH + H+ (R01513, EC 1.1.1.95). Catalysed by D-3-phosphoglycerate dehydrogenase / 2-oxoglutarate reductase: PHGDH (100012806).
* L-Serine <=> Pyruvate. L-Serine <=> Pyruvate + Ammonia (R00220, EC 4.3.1.17, 4.3.1.19). Catalysed by threonine dehydratase: 103105655; L-serine/L-threonine ammonia-lyase: SDSL (100028443), SDS (100028456).
* L-Serine <=> O-Phospho-L-serine. O-Phospho-L-serine + H2O <=> L-Serine + Orthophosphate (R00582, EC 3.1.3.3). Catalysed by phosphoserine phosphatase: PSPH (100010308).
* O-Phospho-L-serine <=> 3-Phosphonooxypyruvate. O-Phospho-L-serine + 2-Oxoglutarate <=> 3-Phosphonooxypyruvate + L-Glutamate (R04173, EC 2.6.1.52). Catalysed by phosphoserine aminotransferase: PSAT1 (100012719).
* L-Serine <=> L-Cysteine. L-Serine + Hydrogen sulfide <=> L-Cysteine + H2O (R00891, EC 4.2.1.22). Catalysed by cystathionine beta-synthase: CBS (100024374).
* L-Serine <=> L-Cystathionine. L-Serine + L-Homocysteine <=> L-Cystathionine + H2O (R01290, EC 4.2.1.22). Catalysed by cystathionine beta-synthase: CBS.
* L-Cystathionine <=> L-Cysteine. L-Cystathionine + H2O <=> L-Cysteine + Ammonia + 2-Oxobutanoate (R01001, EC 4.4.1.1). Catalysed by cystathionine gamma-lyase: CTH (100029728).
* L-Cystathionine <=> L-Homocysteine. L-Cystathionine + H2O <=> L-Homocysteine + Ammonia + Pyruvate (R01286, EC 4.4.1.13). Catalysed by kynurenine---oxoglutarate transaminase / cysteine-S-conjugate beta-lyase / glutamine---phenylpyruvate transaminase: KYAT1 (100013642), KYAT3 (100027687).
* L-Homocysteine <=> L-Methionine. 5-Methyltetrahydrofolate + L-Homocysteine <=> Tetrahydrofolate + L-Methionine (R00946, EC 2.1.1.13). Catalysed by 5-methyltetrahydrofolate--homocysteine methyltransferase: MTR (100028236).
* 2-Oxo-5-methylthiopentanoic acid <=> Homomethionine. 2-Oxo-5-methylthiopentanoic acid + L-Amino acid <=> Homomethionine + 2-Oxo acid (R08622, EC 2.6.1.-). Catalysed by branched-chain amino acid aminotransferase: BCAT1.
* L-Homocysteine <=> L-Methionine. Betaine + L-Homocysteine <=> N,N-Dimethylglycine + L-Methionine (R02821, EC 2.1.1.5). Catalysed by betaine-homocysteine S-methyltransferase: BHMT (100032615).
* L-Homocysteine <=> L-Methionine. S-Methyl-L-methionine + L-Homocysteine <=> 2 L-Methionine (R11063, EC 2.1.1.10). Catalysed by homocysteine S-methyltransferase: BHMT2 (100019792).
* D-Glycerate <=> 2-Phospho-D-glycerate. D-Glycerate + ATP <=> 2-Phospho-D-glycerate + ADP (R08572, EC 2.7.1.165). Catalysed by glycerate 2-kinase: GLYCTK (100030971).
* 2-Phospho-D-glycerate <=> Phosphoenolpyruvate. 2-Phospho-D-glycerate <=> Phosphoenolpyruvate + H2O (R00658, EC 4.2.1.11). Catalysed by enolase 1/2/3: ENO1 (100010100), 100010766, ENO3 (100016569); enolase 4: ENO4 (100026928).
* 2-Phospho-D-glycerate <=> 3-Phospho-D-glycerate (R01518, EC 5.4.2.11). Catalysed by 2,3-bisphosphoglycerate-dependent phosphoglycerate mutase: PGAM1 (100016520), 100022730, PGAM2 (100025819), 103096982; bisphosphoglycerate/phosphoglycerate mutase: BPGM (100021814).
* Ammonia <=> L-Glutamine. L-Glutamine + H2O <=> L-Glutamate + Ammonia (R00256, EC 3.5.1.2, 6.3.5.5). Catalysed by glutaminase: GLS (100021586), GLS2 (100024307); carbamoyl-phosphate synthase / aspartate carbamoyltransferase / dihydroorotase: CAD.
* L-Proline <=> (S)-1-Pyrroline-5-carboxylate. L-Proline + NAD+ <=> (S)-1-Pyrroline-5-carboxylate + NADH + H+ (R01248, EC 1.5.1.2). Catalysed by pyrroline-5-carboxylate reductase: PYCR3 (100016890), PYCR1 (100025433), PYCR2 (100025847).
* L-Proline <=> (S)-1-Pyrroline-5-carboxylate. L-Proline + NADP+ <=> (S)-1-Pyrroline-5-carboxylate + NADPH + H+ (R01251, EC 1.5.1.2). Catalysed by pyrroline-5-carboxylate reductase: PYCR3, PYCR1, PYCR2.
* ATP + Glycerol <=> ADP + sn-Glycerol 3-phosphate (R00847, EC 2.7.1.30). Catalysed by glycerol kinase: GK (100018582).
* ATP + Glycerone <=> ADP + Glycerone phosphate (R01011, EC 2.7.1.29). Catalysed by triose/dihydroxyacetone kinase / FAD-AMP lyase (cyclizing): TKFC (100029804).
* ADP <=> ATP. ATP + H2O <=> ADP + Orthophosphate (R00086, EC 3.6.1.15, 3.6.1.5, 3.6.1.-). Catalysed by adenosinetriphosphatase: ENTPD2 (100022598); apyrase: ENTPD8 (100022843), ENTPD1 (100022899), ENTPD8 (100023686), ENTPD3 (100025436); nucleoside-triphosphatase: NTPCR (100021763).
* ATP + 1-Acylglycerol <=> ADP + 1-Acyl-sn-glycerol 3-phosphate (R02757, EC 2.7.1.94). Catalysed by acylglycerol kinase: AGK (100024230).
* Links 1-Acylglycerol and Glycerol. 1-Acylglycerol + H2O <=> Glycerol + Fatty acid (R01351, EC 3.1.1.23). Catalysed by acylglycerol lipase: MGLL (100027819); abhydrolase domain-containing protein 16A: ABHD16A (100025078).
* Links Glycerol and D-Glyceraldehyde. Glycerol + NAD+ <=> D-Glyceraldehyde + NADH + H+ (R01036, EC 1.1.1.21). Catalysed by aldehyde reductase: AKR1B1 (100021757).
* Links D-Glyceraldehyde and D-Glycerate. D-Glyceraldehyde + NAD+ + H2O <=> D-Glycerate + NADH + H+ (R01752, EC 1.2.1.3). Catalysed by aldehyde dehydrogenase (NAD+): ALDH3A2, ALDH2, ALDH1B1, ALDH16A1; aldehyde dehydrogenase family 9 member A1: ALDH9A1; aldehyde dehydrogenase family 7 member A1: ALDH7A1.
* Links Glycerol and Triacylglycerol. Glycerol + Fatty acid <=> Triacylglycerol (R01350, EC 3.1.1.34). Catalysed by lipoprotein lipase: LPL (100033067).
* Links Triacylglycerol and 1,2-Diacyl-sn-glycerol. Triacylglycerol + H2O <=> 1,2-Diacyl-sn-glycerol + Fatty acid (R02250, EC 3.1.1.3). Catalysed by bile salt-stimulated lipase: CEL (100017734); patatin-like phospholipase domain-containing protein 3: PNPLA3 (100013152); pancreatic triacylglycerol lipase: PNLIP (100027041); pancreatic lipase-related protein 1: PNLIPRP1 (100020862); pancreatic lipase-related protein 2: PNLIPRP2 (100027020); gastric triacylglycerol lipase: 100021646, 100021678; patatin-like phospholipase domain-containing protein 2: PNPLA2 (100031359); hepatic triacylglycerol lipase: LIPC (100027348); endothelial lipase: LIPG (100019990).
* 1,2-Diacyl-sn-glycerol <=> Phosphatidate. Phosphatidate + H2O <=> 1,2-Diacyl-sn-glycerol + Orthophosphate (R02239, EC 3.1.3.4). Catalysed by phospholipid phosphatase: PLPP2 (100025143), PLPP1 (100031858), PLPP3 (100032239), 103102185; phosphatidate phosphatase LPIN: LPIN2 (100012110), LPIN1 (100024391), LPIN3 (100032678); diacylglycerol diphosphate phosphatase / phosphatidate phosphatase: PLPP4 (100025930), PLPP5 (100032962).
* Phosphatidylserine <=> Phosphatidylethanolamine. Phosphatidylserine <=> Phosphatidylethanolamine + CO2 (R02055, EC 4.1.1.65). Catalysed by phosphatidylserine decarboxylase: PISD (100028790).
* Phosphatidylethanolamine <=> Phosphatidate. Phosphatidylethanolamine + H2O <=> Ethanolamine + Phosphatidate (R02051, EC 3.1.4.4). Catalysed by phospholipase D1/2: PLD1 (100009769), PLD2 (100618309); phospholipase D3/4: PLD3 (100017667), PLD4 (100019505).
* Phosphatidate <=> CDP-diacylglycerol. CTP + Phosphatidate <=> Diphosphate + CDP-diacylglycerol (R01799, EC 2.7.7.41). Catalysed by phosphatidate cytidylyltransferase: CDS1 (100014497), CDS2 (100032766).
* Phosphatidylcholine <=> Phosphatidate. Phosphatidylcholine + H2O <=> Phosphatidate + Choline (R01310, EC 3.1.4.4). Catalysed by phospholipase D1/2: PLD1, PLD2; phospholipase D3/4: PLD3, PLD4.
* Phosphatidate <=> 1-Acyl-sn-glycerol 3-phosphate. Phosphatidate + CoA <=> 1-Acyl-sn-glycerol 3-phosphate + Acyl-CoA (R02241, EC 2.3.1.51). Catalysed by lysophosphatidate acyltransferase: AGPAT2 (100019982), AGPAT1 (100025689); lysocardiolipin and lysophospholipid acyltransferase: LCLAT1 (100031432); lysophospholipid acyltransferase 1/2: MBOAT1 (100024841), MBOAT2 (100032120); lysophosphatidic acid acyltransferase / lysophosphatidylinositol acyltransferase: AGPAT3 (100014849), AGPAT4 (100028056); lysophosphatidiate acyltransferase: AGPAT5 (100032605).
* 1,2-Diacyl-sn-glycerol <=> Phosphatidate. ATP + 1,2-Diacyl-sn-glycerol <=> ADP + Phosphatidate (R02240, EC 2.7.1.107). Catalysed by diacylglycerol kinase (ATP): DGKH (100011486), DGKE (100013929), DGKI (100017165), DGKZ (100020273), DGKK (100020664), DGKD (100025101), DGKQ (100025650), DGKB (100031430), 103093354, DGKG (107651048).
* Links Triacylglycerol and 1,2-Diacyl-sn-glycerol. Triacylglycerol + CoA <=> 1,2-Diacyl-sn-glycerol + Acyl-CoA (R02251, EC 2.3.1.20). Catalysed by diacylglycerol O-acyltransferase 1: DGAT1 (100018271); diacylglycerol O-acyltransferase 2: DGAT2 (100011089); 2-acylglycerol O-acyltransferase 3: MOGAT3 (100017805).
* Phosphatidylcholine <=> (9Z,12Z,15Z)-Octadecatrienoic acid. Phosphatidylcholine + H2O <=> 1-Acyl-sn-glycero-3-phosphocholine + (9Z,12Z,15Z)-Octadecatrienoic acid (R07859, EC 3.1.1.4). Catalysed by secretory phospholipase A2: PLA2G12A (100009945), PLA2G12B (100010093), PLA2G2E (100023771), PLA2G10 (100024666), PLA2G1B (100026162), PLA2G2C (100027378), PLA2G2F (100027397), PLA2G2D (100027418), 100027467, PROCA1 (103094068), PLA2G3 (103099972), 103105270, 103106467; phospholipase B1, membrane-associated: PLB1 (768082); cytosolic phospholipase A2: PLA2G4E (100009808), PLA2G4A (100024859), PLA2G4C (100029983), 100029998, 100030037, PLA2G4D (100620032); calcium-independent phospholipase A2: PLA2G6 (100016178); HRAS-like suppressor 3: 100013657.
* Phosphatidylcholine <=> (9Z,12Z,15Z)-Octadecatrienoic acid. Phosphatidylcholine + H2O <=> 2-Acyl-sn-glycero-3-phosphocholine + (9Z,12Z,15Z)-Octadecatrienoic acid (R07860, EC 3.1.1.32). Catalysed by HRAS-like suppressor 3: 100013657.
* Phosphatidylethanolamine <=> 1,2-Diacyl-sn-glycerol. Phosphatidylethanolamine + H2O <=> 1,2-Diacyl-sn-glycerol + Ethanolamine phosphate (R02052, EC 3.1.4.62). Catalysed by sphingomyelin synthase / ceramide phosphoethanolamine synthase / phosphatidylethanolamine phospholipase C: SGMS2 (100011020), SGMS1 (100013212); ceramide phosphoethanolamine synthase / phosphatidylethanolamine phospholipase C: SAMD8 (100619153).
* Phosphatidylethanolamine <=> Phosphatidyl-N-methylethanolamine. S-Adenosyl-L-methionine + Phosphatidylethanolamine <=> S-Adenosyl-L-homocysteine + Phosphatidyl-N-methylethanolamine (R02056, EC 2.1.1.17). Catalysed by phosphatidylethanolamine/phosphatidyl-N-methylethanolamine N-methyltransferase: PEMT (100010012).
* Phosphatidyl-N-methylethanolamine <=> Phosphatidyl-N-dimethylethanolamine. S-Adenosyl-L-methionine + Phosphatidyl-N-methylethanolamine <=> S-Adenosyl-L-homocysteine + Phosphatidyl-N-dimethylethanolamine (R03424, EC 2.1.1.71). Catalysed by phosphatidylethanolamine/phosphatidyl-N-methylethanolamine N-methyltransferase: PEMT.
* Phosphatidyl-N-dimethylethanolamine <=> Phosphatidylcholine. S-Adenosyl-L-methionine + Phosphatidyl-N-dimethylethanolamine <=> S-Adenosyl-L-homocysteine + Phosphatidylcholine (R01320, EC 2.1.1.71). Catalysed by phosphatidylethanolamine/phosphatidyl-N-methylethanolamine N-methyltransferase: PEMT.
* Phosphatidylethanolamine <=> 1,2-Diacyl-sn-glycerol. CDP-ethanolamine + 1,2-Diacyl-sn-glycerol <=> CMP + Phosphatidylethanolamine (R02057, EC 2.7.8.1). Catalysed by ethanolaminephosphotransferase: SELENOI (100030817), 100618354; choline/ethanolamine phosphotransferase: CEPT1 (100030357).
* Phosphatidylserine <=> Phosphatidylethanolamine. Phosphatidylethanolamine + L-Serine <=> Phosphatidylserine + Ethanolamine (R07376, EC 2.7.8.29). Catalysed by phosphatidylserine synthase 2: PTDSS2 (103096840).
* ADP <=> ATP. ATP + NDP <=> ADP + Nucleoside triphosphate (R00331, EC 2.7.4.6). Catalysed by nucleoside-diphosphate kinase: NME6 (100010263), NME3 (100010534), NME2 (100012826), NME1 (100012868), NME7 (100019176), NME4 (103101146); adenylate/nucleoside-diphosphate kinase: AK9 (100029154).
* L-Ornithine <=> L-Glutamate 5-semialdehyde. L-Ornithine + 2-Oxoglutarate <=> L-Glutamate 5-semialdehyde + L-Glutamate (R00667, EC 2.6.1.13). Catalysed by ornithine--oxo-acid transaminase: OAT (100012349).
* L-Glutamate 5-semialdehyde <=> L-Glutamyl 5-phosphate. L-Glutamate 5-semialdehyde + Orthophosphate + NADP+ <=> L-Glutamyl 5-phosphate + NADPH + H+ (R03313, EC 1.2.1.41). Catalysed by delta-1-pyrroline-5-carboxylate synthetase: ALDH18A1.
* L-Ornithine <=> Putrescine. L-Ornithine <=> Putrescine + CO2 (R00670, EC 4.1.1.17). Catalysed by ornithine decarboxylase: ODC1 (100027936), 100032457, 100032466.
* N-Methylputrescine <=> 1-Methylpyrrolinium. N-Methylputrescine + Oxygen + H+ <=> 1-Methylpyrrolinium + Hydrogen peroxide + Ammonia (R04027, EC 1.4.3.21). Catalysed by primary-amine oxidase: AOC2, 107651099.
* S-Adenosylmethioninamine + Putrescine <=> Spermidine. S-Adenosylmethioninamine + Putrescine <=> 5'-Methylthioadenosine + Spermidine (R01920, EC 2.5.1.16). Catalysed by spermidine synthase: SRM (100018926).
* sn-Glycerol 3-phosphate <=> Glycerone phosphate. sn-Glycerol 3-phosphate + NAD+ <=> Glycerone phosphate + NADH + H+ (R00842, EC 1.1.1.8). Catalysed by glycerol-3-phosphate dehydrogenase (NAD+): 100021123, GPD1L (100032011).
* sn-Glycerol 3-phosphate <=> Glycerone phosphate. sn-Glycerol 3-phosphate + FAD <=> Glycerone phosphate + FADH2 (R00848, EC 1.1.5.3). Catalysed by glycerol-3-phosphate dehydrogenase: GPD2 (100014779).
* sn-Glycerol 3-phosphate <=> 1-Acyl-sn-glycerol 3-phosphate. sn-Glycerol 3-phosphate + Acyl-CoA <=> 1-Acyl-sn-glycerol 3-phosphate + CoA (R00851, EC 2.3.1.15). Catalysed by glycerol-3-phosphate O-acyltransferase 1/2: GPAM (100021670), GPAT2 (100033193); glycerol-3-phosphate O-acyltransferase 3/4: GPAT3 (100017638), 100029591, GPAT4 (100033016).
* D-Ribulose 5-phosphate <=> D-Xylulose 5-phosphate (R01529, EC 5.1.3.1). Catalysed by ribulose-phosphate 3-epimerase: RPE (100013218), 100018804, 100021737.
* 4-Hydroxy-3-polyprenylbenzoate <=> 3,4-Dihydroxy-5-polyprenylbenzoate. 4-Hydroxy-3-polyprenylbenzoate + 2 Reduced [2Fe-2S] ferredoxin + Oxygen + 2 H+ <=> 3,4-Dihydroxy-5-polyprenylbenzoate + 2 Oxidized [2Fe-2S] ferredoxin + H2O (R08770, EC 1.14.15.45). Catalysed by 4-hydroxy-3-polyprenylbenzoate 5-hydroxylase / 2-methoxy-6-polyprenylphenol 4-hydroxylase: COQ6 (100024139).
* 3,4-Dihydroxy-5-polyprenylbenzoate <=> 3-Methoxy-4-hydroxy-5-polyprenylbenzoate. 3,4-Dihydroxy-5-polyprenylbenzoate + S-Adenosyl-L-methionine <=> 3-Methoxy-4-hydroxy-5-polyprenylbenzoate + S-Adenosyl-L-homocysteine (R08771, EC 2.1.1.114). Catalysed by polyprenyldihydroxybenzoate methyltransferase / 3-demethylubiquinol 3-O-methyltransferase: COQ3 (100027296).
* 3-Methoxy-4-hydroxy-5-polyprenylbenzoate <=> 2-Polyprenyl-6-methoxyphenol. 3-Methoxy-4-hydroxy-5-polyprenylbenzoate <=> 2-Polyprenyl-6-methoxyphenol + CO2 (R08772, EC 4.1.1.130). Catalysed by 4-hydroxy-3-methoxy-5-polyprenylbenzoate decarboxylase: COQ4 (100012801).
* 2-Polyprenyl-6-methoxyphenol <=> 2-Polyprenyl-6-methoxy-1,4-benzoquinone. 2-Polyprenyl-6-methoxyphenol + Oxygen <=> 2-Polyprenyl-6-methoxy-1,4-benzoquinone + H2O (R08773, EC 1.14.13.-). Catalysed by 4-hydroxy-3-polyprenylbenzoate 5-hydroxylase / 2-methoxy-6-polyprenylphenol 4-hydroxylase: COQ6.
* 2-Polyprenyl-6-methoxy-1,4-benzoquinone <=> 2-Polyprenyl-3-methyl-6-methoxy-1,4-benzoquinone. 2-Polyprenyl-6-methoxy-1,4-benzoquinone + S-Adenosyl-L-methionine <=> 2-Polyprenyl-3-methyl-6-methoxy-1,4-benzoquinone + S-Adenosyl-L-homocysteine (R08774). Catalysed by 2-methoxy-6-polyprenyl-1,4-benzoquinol methylase: COQ5.
* 2-Polyprenyl-3-methyl-6-methoxy-1,4-benzoquinone <=> 2-Polyprenyl-3-methyl-5-hydroxy-6-methoxy-1,4-benzoquinone. 2-Polyprenyl-3-methyl-6-methoxy-1,4-benzoquinone + Reduced acceptor + Oxygen <=> 2-Polyprenyl-3-methyl-5-hydroxy-6-methoxy-1,4-benzoquinone + Acceptor + H2O (R08775, EC 1.14.13.-). Catalysed by 3-demethoxyubiquinol 3-hydroxylase: COQ7.
* 2-Polyprenyl-3-methyl-5-hydroxy-6-methoxy-1,4-benzoquinone <=> Ubiquinone. 2-Polyprenyl-3-methyl-5-hydroxy-6-methoxy-1,4-benzoquinone + S-Adenosyl-L-methionine <=> Ubiquinone + S-Adenosyl-L-homocysteine (R08781, EC 2.1.1.64). Catalysed by polyprenyldihydroxybenzoate methyltransferase / 3-demethylubiquinol 3-O-methyltransferase: COQ3.
* 2-Polyprenyl-3-methyl-6-methoxy-1,4-benzoquinone <=> 2-Polyprenyl-3-methyl-5-hydroxy-6-methoxy-1,4-benzoquinone. 2-Polyprenyl-3-methyl-6-methoxy-1,4-benzoquinone + NADH + Oxygen <=> 2-Polyprenyl-3-methyl-5-hydroxy-6-methoxy-1,4-benzoquinone + NAD+ + H2O (R13408, EC 1.14.13.253). Catalysed by 3-demethoxyubiquinone 3-hydroxylase (NADH): COQ7.
* D-Fructose 6-phosphate <=> D-Fructose 1,6-bisphosphate. ATP + D-Fructose 6-phosphate <=> ADP + D-Fructose 1,6-bisphosphate (R00756, EC 2.7.1.11). Catalysed by 6-phosphofructokinase 1: PFKP (100022041), PFKL (100023492).
* D-Fructose 1,6-bisphosphate <=> Glycerone phosphate + D-Glyceraldehyde 3-phosphate (R01068, EC 4.1.2.13). Catalysed by fructose-bisphosphate aldolase, class I: ALDOA (100014226), ALDOB (100017515), ALDOC (100019791).
* D-Glyceraldehyde 3-phosphate <=> Glycerone phosphate (R01015, EC 5.3.1.1). Catalysed by triosephosphate isomerase (TIM): TPI1 (100016284).
* D-Glyceraldehyde 3-phosphate <=> 3-Phospho-D-glyceroyl phosphate. D-Glyceraldehyde 3-phosphate + Orthophosphate + NAD+ <=> 3-Phospho-D-glyceroyl phosphate + NADH + H+ (R01061, EC 1.2.1.12). Catalysed by glyceraldehyde 3-phosphate dehydrogenase (phosphorylating): 100013473, 100018520, 103092722, GAPDH (751079); glyceraldehyde-3-phosphate dehydrogenase (phosphorylating), spermatogenic: GAPDHS (100617326).
* D-Glyceraldehyde 3-phosphate + D-Fructose 6-phosphate <=> D-Erythrose 4-phosphate + D-Xylulose 5-phosphate. D-Fructose 6-phosphate + D-Glyceraldehyde 3-phosphate <=> D-Erythrose 4-phosphate + D-Xylulose 5-phosphate (R01067, EC 2.2.1.1). Catalysed by transketolase: TKT (100014601), TKTL1 (100029715).
* D-Glyceraldehyde 3-phosphate + Sedoheptulose 7-phosphate <=> D-Xylulose 5-phosphate + D-Ribose 5-phosphate. Sedoheptulose 7-phosphate + D-Glyceraldehyde 3-phosphate <=> D-Ribose 5-phosphate + D-Xylulose 5-phosphate (R01641, EC 2.2.1.1). Catalysed by transketolase: TKT, TKTL1.
* D-Ribose 5-phosphate <=> 5-Phospho-alpha-D-ribose 1-diphosphate. ATP + D-Ribose 5-phosphate <=> AMP + 5-Phospho-alpha-D-ribose 1-diphosphate (R01049, EC 2.7.6.1). Catalysed by ribose-phosphate pyrophosphokinase: PRPS1 (100014432), PRPS2 (100017982).
* D-Ribose 5-phosphate <=> D-Ribulose 5-phosphate (R01056, EC 5.3.1.6). Catalysed by ribose 5-phosphate isomerase A: RPIA (100029497).
* D-Glyceraldehyde 3-phosphate + Sedoheptulose 7-phosphate <=> D-Erythrose 4-phosphate + D-Fructose 6-phosphate. Sedoheptulose 7-phosphate + D-Glyceraldehyde 3-phosphate <=> D-Erythrose 4-phosphate + D-Fructose 6-phosphate (R08575, EC 2.2.1.2). Catalysed by transaldolase: TALDO1 (100030217).
* D-Fructose 6-phosphate <=> D-Fructose 1,6-bisphosphate. D-Fructose 1,6-bisphosphate + H2O <=> D-Fructose 6-phosphate + Orthophosphate (R00762, EC 3.1.3.11). Catalysed by fructose-1,6-bisphosphatase I: FBP2 (100013237), FBP1 (100013279).
* L-2-Aminoadipate <=> 2-Oxoadipate. L-2-Aminoadipate + 2-Oxoglutarate <=> 2-Oxoadipate + L-Glutamate (R01939, EC 2.6.1.39). Catalysed by kynurenine/2-aminoadipate aminotransferase: 100031005.
* 2-Oxoadipate <=> Glutaryl-CoA. 2-Oxoadipate + CoA + NAD+ <=> Glutaryl-CoA + CO2 + NADH + H+ (R01933, EC 1.2.1.-). Catalysed by dihydrolipoyl dehydrogenase: DLD; 2-oxoglutarate dehydrogenase E2 component (dihydrolipoamide succinyltransferase): DLST; 2-oxoadipate dehydrogenase E1 component: DHTKD1 (100013507).
* Glutaryl-CoA <=> Crotonoyl-CoA. Glutaryl-CoA + Electron-transferring flavoprotein <=> Crotonoyl-CoA + Reduced electron-transferring flavoprotein + CO2 (R02488, EC 1.3.8.6). Catalysed by glutaryl-CoA dehydrogenase: GCDH (100027487).
